AGORA 1.03 Weissella cibaria KACC 11862: Glutathione metabolism
Organism: Weissella cibaria KACC 11862
5 reactions and 6 genes.

- L-cysteinylglycine + H2O -> L-cysteine + Glycine in the cytosol. Alanyl Aminopeptidase (Cys-Gly) (EC 3.4.11.1, 3.4.11.2, 3.4.11.23), encoded by (g.28337.CDS.801 or g.28337.CDS.1434) or g.28337.CDS.1745.
- ATP + L-cysteine + L-glutamate(1-) -> ADP + gamma-L-Glutamyl-L-cysteine + H+ + phosphate in the cytosol. Gamma-Glutamylcysteine Synthetase (EC 6.3.2.2), encoded by g.28337.CDS.1094.
- L-cysteinylglycine + L-glutamate(1-) -> Reduced glutathione + H2O in the cytosol. Gamma-glutamyltransferase, encoded by unknown gene.
- 2 Reduced glutathione + Hydrogen peroxide -> Oxidized glutathione + 2 H2O in the cytosol. Glutathione Peroxidase, encoded by g.28337.CDS.838 or g.28337.CDS.838.
- 2 Reduced glutathione + NADP+ <-> Oxidized glutathione + H+ + NADPH in the cytosol. glutathione disulfide reductase, encoded by g.28337.CDS.2008.